One subsystem of Path2Models BMID000000142040, a genome-scale metabolic model of Thermotoga petrophila (strain RKU-1 / ATCC BAA-488 / DSM 13995): 4 reactions and 1 gene.
The model assigns no subsystems; reactions are grouped by the KEGG pathway of their KEGG reaction, so a group may be only a fragment of its pathway. Arrows are two-way because the pipeline did not curate directions.

1. L-Lysine 2,3-aminomutase, EC 5.4.3.2
   L-lysinium(1+) <=> (3S)-3,6-diammoniohexanoate  (intracellular)
   Genes: MetaCyc_GHJI_833_MONOMER
   KEGG R00461

2. (3S)-3,6-Diaminohexanoate 5,6-aminomutase, EC 5.4.3.3
   (3S)-3,6-diammoniohexanoate <=> (3S,5S)-3,5-diammoniohexanoate  (intracellular)
   KEGG R03275

3. L-erythro-3,5-diaminohexanoate:NAD+ oxidoreductase (deaminating), EC 1.4.1.11, 1.4.1.-
   H(+) + NADH(2-) + NH4(+) + (5S)-5-amino-3-oxohexanoic acid zwitterion <=> (3S,5S)-3,5-diammoniohexanoate + H2O + NAD(+)  (intracellular)
   KEGG R03349

4. L-3-Aminobutyryl-CoA ammonia-lyase, EC 4.3.1.14
   NH4(+) + crotonoyl-CoA(4-) <=> L-3-aminobutanoyl-CoA(3-)  (intracellular)
   KEGG R03030

Subsystem: Lysine degradation